Path2Models BMID000000140278: Lipoic acid metabolism
Organism: Anaplasma centrale (strain Israel)
4 reactions and 2 genes.
The model assigns no subsystems; reactions are grouped by the KEGG pathway of their KEGG reaction, so a group may be only a fragment of its pathway. Arrows are two-way because the pipeline did not curate directions.

- 2 5'-deoxyadenosine + 2 L-methionine zwitterion + a [lipoyl-carrier protein] N6-lipoyl-L-lysine ⇌ 2 S-adenosyl-L-methionine + Protein N6-(octanoyl)lysine + 2 a sulfur acceptor in the intracellular. protein N6-(octanoyl)lysine:sulfur sulfurtransferase (EC 2.8.1.8), encoded by ACIS_00515. KEGG R07767.
- apoprotein + octanoyl-[acyl-carrier protein] ⇌ Protein N6-(octanoyl)lysine + holo-[acyl-carrier protein] in the intracellular. octanoyl-[acp]:protein N6-octanoyltransferase (EC 2.3.1.181), encoded by ACIS_00397. KEGG R07766.
- holo-[acyl-carrier protein] + a [lipoyl-carrier protein] N6-lipoyl-L-lysine ⇌ Lipoyl-[acp] + apoprotein in the intracellular. lipoyl-[acp]:protein N6-lipoyltransferase (EC 2.3.1.181), encoded by ACIS_00397. KEGG R07769.
- 2 5'-deoxyadenosine + 2 L-methionine zwitterion + Lipoyl-[acp] ⇌ 2 S-adenosyl-L-methionine + 2 a sulfur acceptor + octanoyl-[acyl-carrier protein] in the intracellular. octanoyl-[acp]:sulfur sulfurtransferase (EC 2.8.1.8), encoded by ACIS_00515. KEGG R07768.

Genes: ACIS_00515, ACIS_00397